Tyrosine metabolism in Leptospira interrogans serovar Icterohaemorrhagiae
Subsystem of 90062.4 (emmamglass/PATHGENN), a genome-scale metabolic model of Leptospira interrogans serovar Icterohaemorrhagiae. It holds 11 reactions and 12 genes.
The model file names no subsystems; reactions are grouped by the subsystem or pathway that their identifiers have in BiGG, VMH, KEGG or MetaCyc, so a group may be only a fragment of its pathway.
The model names genes by KEGG entries, such as bha:BH2000. These are probably homologs, not this organism's own genes.

reaction | equation | compartment | EC | gene rule | PMID
3-Fumarylpyruvate Fumarylhydrolase | 3-Fumarylpyruvate + H2O => Fumarate + Pyruvate + H+ | cytosol | 3.7.1.-, 3.7.1.20, 3.7.1.5 | bha:BH2000 | -
rxn01203 | 4-Oxobutanoate + Pyruvate <=> 2,4-Dihydroxyhept-2-enedioate | cytosol | 4.1.2.- | mvz:myaer102_12110 | -
Adrenaline Oxidase | L-Adrenaline + H2O + O2 => H2O2 + Methanamine + 3,4-Dihydroxymandelaldehyde | cytosol | 1.4.3.4 | cthe:Chro_2389 or grs:C7S20_17155 | -
3,4-Dihydroxyphenylglycolaldehyde Reductase | 3,4-Dihydroxymandelaldehyde + NADH + H+ <=> 3,4-Dihydroxyphenylethyleneglycol + NAD | cytosol | 1.1.1.1 | lil:LA_3354 or ecas:ECBG_00902 or lic:LIC_11357 or tpe:Tpen_1516 or lic:LIC_11586 or bxe:Bxe_C1266 or lil:LA_0325 | -
Normetanephrine Oxidase | L-Normetanephrine + H2O + O2 => 3-Methoxy-4-hydroxyphenylglycolaldehyde + NH3 + H2O2 | cytosol | 1.4.3.4 | cthe:Chro_2389 or grs:C7S20_17155 | -
4-(2-Aminoethyl)-1,2-benzenediol:oxygen | Dopamine + H2O + O2 => Protocatechuatealdehyde + NH3 + H2O2 | cytosol | 1.4.3.21, 1.4.3.4, 1.4.3.6 | cthe:Chro_2389 or grs:C7S20_17155 | -
Tyramine:oxygen oxidoreductase(deaminating)(flavin-containing) | Tyramine + H2O + O2 => 4-Hydroxyphenylacetaldehyde + NH3 + H2O2 | cytosol | 1.4.3.21, 1.4.3.4, 1.4.3.6 | cthe:Chro_2389 or grs:C7S20_17155 | -
Metanephrine Oxidase | L-Metanephrine + H2O + O2 => H2O2 + Methanamine + 3-Methoxy-4-hydroxyphenylglycolaldehyde | cytosol | 1.4.3.4 | cthe:Chro_2389 or grs:C7S20_17155 | -
3-Methoxytyramine:Oxygen Oxidoreductase (Deaminating) (Copper-Containing) | 3-Methoxytyramine + H2O + O2 => 3-Methoxy-4-hydroxyphenylacetaldehyde + NH3 + H2O2 | cytosol | 1.4.3.4 | cthe:Chro_2389 or grs:C7S20_17155 | -
Noradrenaline Oxidase | Arterenol + H2O + O2 => NH3 + H2O2 + 3,4-Dihydroxymandelaldehyde | cytosol | 1.4.3.4 | cthe:Chro_2389 or grs:C7S20_17155 | -
3,4-Dihydroxy-L-Phenylalanine:Oxygen 4,5-Oxidoreductase (Recyclizing) | L-Dopa + O2 => 4-(L-Alanin-3-yl)-2-hydroxy-cis,cis-muconate 6-semialdehyde + H+ | cytosol | 1.13.11.-, 1.13.11.29 | lil:LA_3581 | -